One subsystem of SRR9220393.asm1 (Gibbons-Lab/2021_microbiome_course_data), a genome-scale metabolic model of an organism or community that the file does not name: 405 reactions and 328 genes (part 3 of 3).
The model file names no subsystems; reactions are grouped by the subsystem or pathway that their identifiers have in BiGG, VMH, KEGG or MetaCyc, so a group may be only a fragment of its pathway.

272. Phosphatidylglycerophosphate transport via ABC system (n-C14:1, periplasm)
   ATP [cytosol] + H2O [cytosol] + Phosphatidylglycerophosphate (ditetradec-7-enoyl, n-C14:1) [cytosol] => ADP [cytosol] + H+ [cytosol] + Phosphatidylglycerophosphate (ditetradec-7-enoyl, n-C14:1) [periplasm] + Phosphate [cytosol]
   Genes: k141_14_6

273. Phosphatidylglycerophosphate transport via ABC system (n-C16:0, periplasm)
   ATP [cytosol] + H2O [cytosol] + Phosphatidylglycerophosphate (dihexadecanoyl, n-C16:0) [cytosol] => ADP [cytosol] + H+ [cytosol] + Phosphatidylglycerophosphate (dihexadecanoyl, n-C16:0) [periplasm] + Phosphate [cytosol]
   Genes: k141_14_6

274. Phosphatidylglycerophosphate transport via ABC system (n-C16:1, periplasm)
   ATP [cytosol] + H2O [cytosol] + Phosphatidylglycerophosphate (dihexadec-9-enoyl, n-C16:1) [cytosol] => ADP [cytosol] + H+ [cytosol] + Phosphatidylglycerophosphate (dihexadec-9-enoyl, n-C16:1) [periplasm] + Phosphate [cytosol]
   Genes: k141_14_6

275. Phosphatidylglycerophosphate transport via ABC system (n-C18:0, periplasm)
   ATP [cytosol] + H2O [cytosol] + Phosphatidylglycerophosphate (dioctadecanoyl, n-C18:0) [cytosol] => ADP [cytosol] + H+ [cytosol] + Phosphatidylglycerophosphate (dioctadecanoyl, n-C18:0) [periplasm] + Phosphate [cytosol]
   Genes: k141_14_6

276. Phosphatidylglycerophosphate transport via ABC system (n-C18:1, periplasm)
   ATP [cytosol] + H2O [cytosol] + Phosphatidylglycerophosphate (dioctadec-11-enoyl, n-C18:1) [cytosol] => ADP [cytosol] + H+ [cytosol] + Phosphatidylglycerophosphate (dioctadec-11-enoyl, n-C18:1) [periplasm] + Phosphate [cytosol]
   Genes: k141_14_6

277. L-phenylalanine reversible transport via proton symport (periplasm)
   H+ [periplasm] + L-Phenylalanine [periplasm] => H+ [cytosol] + L-Phenylalanine [cytosol]
   Genes: k141_130_132 or k141_259_2 or k141_43_6

278. Phosphate transport in via three Na+ symporter (periplasm)
   3 Sodium [periplasm] + Phosphate [periplasm] => 3 Sodium [cytosol] + Phosphate [cytosol]
   Genes: k141_37_9

279. Pantothenate sodium symporter (periplasm)
   Sodium [periplasm] + (R)-Pantothenate [periplasm] => Sodium [cytosol] + (R)-Pantothenate [cytosol]
   Genes: k141_137_9

280. Propanal transport via channel (periplasm)
   Propanal [cytosol] <=> Propanal [periplasm]

281. H+/Propionate symporter (periplasm)
   H+ [periplasm] + Propionate (n-C3:0) [periplasm] => H+ [cytosol] + Propionate (n-C3:0) [cytosol]
   Genes: k141_38_137

282. Na+/Propionate symporter (periplasm)
   Sodium [periplasm] + Propionate (n-C3:0) [periplasm] => Sodium [cytosol] + Propionate (n-C3:0) [cytosol]
   Genes: k141_199_119 or k141_38_137

283. 3-phenylpropionate transport via proton symport, reversible (periplasm)
   H+ [periplasm] + Phenylpropanoate [periplasm] => H+ [cytosol] + Phenylpropanoate [cytosol]
   Genes: k141_227_15

284. L-Prolinylglycine (Pro-Gly) transport via ABC system (periplasm)
   ATP [cytosol] + H2O [cytosol] + L-Prolinylglycine [periplasm] => ADP [cytosol] + H+ [cytosol] + Phosphate [cytosol] + L-Prolinylglycine [cytosol]
   Genes: k141_213_10 and k141_213_11 and k141_213_12 and k141_213_14 and k141_213_9

285. L-proline transport via ABC system (periplasm)
   ATP [cytosol] + H2O [cytosol] + L-Proline [periplasm] => ADP [cytosol] + H+ [cytosol] + Phosphate [cytosol] + L-Proline [cytosol]
   Genes: k141_61_22 or (k141_48_13 and k141_48_14) or (k141_130_113 and k141_130_114 and k141_130_115) or (k141_61_22 and k141_61_23 and k141_61_24) or (k141_40_1 and k141_40_2 and k141_40_3 and k141_40_4)

286. L-proline reversible transport via proton symport (periplasm)
   H+ [periplasm] + L-Proline [periplasm] => H+ [cytosol] + L-Proline [cytosol]
   Genes: k141_204_14 or k141_38_90

287. Na+/Proline-L symporter (periplasm)
   Sodium [periplasm] + L-Proline [periplasm] => Sodium [cytosol] + L-Proline [cytosol]
   Genes: k141_199_119

288. Pseudouridine transport via permease
   Pseudouridine [periplasm] => Pseudouridine [cytosol]
   Genes: k141_195_26

289. Putrescine transport via ABC system (periplasm), EC 3.6.3.31
   ATP [cytosol] + H2O [cytosol] + Putrescine [periplasm] => ADP [cytosol] + H+ [cytosol] + Phosphate [cytosol] + Putrescine [cytosol]
   Genes: k141_1_30 or (k141_180_21 and k141_199_19) or (k141_1_29 and k141_1_30) or (k141_1_29 and k141_1_30 and k141_1_32) or (k141_180_20 and k141_180_21 and k141_180_22 and k141_180_23) or (k141_199_19 and k141_199_20 and k141_199_21 and k141_199_22) or (k141_1_29 and k141_1_30 and k141_1_31 and k141_1_32)

290. Putrescine/ornithine antiporter (periplasm)
   Ornithine [cytosol] + Putrescine [periplasm] <=> Ornithine [periplasm] + Putrescine [cytosol]
   Genes: k141_235_43

291. Arginine/ornithine antiporter (periplasm)
   L-Arginine [periplasm] + Ornithine [cytosol] <=> L-Arginine [cytosol] + Ornithine [periplasm]
   Genes: k141_127_7

292. Arginine/agmatine antiport (periplasm)
   Agmatine [cytosol] + L-Arginine [periplasm] <=> Agmatine [periplasm] + L-Arginine [cytosol]
   Genes: k141_38_85

293. L-arginine transport out via proton antiport (cytoplasm to periplasm)
   L-Arginine [cytosol] + H+ [periplasm] => L-Arginine [periplasm] + H+ [cytosol]
   Genes: k141_115_1

294. L-arginine transport via ABC system (periplasm), EC 3.6.3.21
   L-Arginine [periplasm] + ATP [cytosol] + H2O [cytosol] => ADP [cytosol] + L-Arginine [cytosol] + H+ [cytosol] + Phosphate [cytosol]
   Genes: (k141_102_219 and k141_40_1) or (k141_101_121 and k141_101_122 and k141_101_123) or (k141_101_121 and k141_101_122 and k141_101_123 and k141_101_125) or (k141_180_13 and k141_180_14 and k141_180_15 and k141_180_16) or (k141_40_1 and k141_40_2 and k141_40_3 and k141_40_4) or (k141_180_13 and k141_180_14 and k141_180_15 and k141_180_16 and k141_180_17)

295. L lysine transport in via proton symport  periplasm
   L-Arginine [periplasm] + H+ [periplasm] => L-Arginine [cytosol] + H+ [cytosol]
   Genes: k141_193_24

296. Ornithine transport via ABC system (periplasm), EC 3.6.3.21
   ATP [cytosol] + H2O [cytosol] + Ornithine [periplasm] => ADP [cytosol] + H+ [cytosol] + Ornithine [cytosol] + Phosphate [cytosol]
   Genes: (k141_101_121 and k141_101_122 and k141_101_123) or (k141_101_121 and k141_101_122 and k141_101_123 and k141_101_125) or (k141_101_121 and k141_101_122 and k141_180_15 and k141_180_17)

297. Putrescine transport in via proton symport
   H+ [periplasm] + Putrescine [periplasm] => H+ [cytosol] + Putrescine [cytosol]
   Genes: k141_174_77 or k141_235_43 or k141_249_47

298. Pyridoxamine import
   Pyridoxamine [periplasm] => Pyridoxamine [cytosol]

299. Pyridoxine import
   Pyridoxine [periplasm] => Pyridoxine [cytosol]

300. Pyridoxal import
   Pyridoxal [periplasm] => Pyridoxal [cytosol]

301. Pyruvate reversible transport via proton symport (periplasm)
   H+ [periplasm] + Pyruvate [periplasm] => H+ [cytosol] + Pyruvate [cytosol]
   Genes: k141_38_137

302. Pyruvate transport via sodium symport
   Sodium [periplasm] + Pyruvate [periplasm] => Sodium [cytosol] + Pyruvate [cytosol]
   Genes: k141_38_137

303. P methyltoluene passive diffusion
   P-methyltoluene [periplasm] => P-methyltoluene [cytosol]

304. Quinateproton symport transport
   H+ [periplasm] + Quinate [periplasm] => H+ [cytosol] + Quinate [cytosol]
   Genes: k141_200_21

305. D-ribose transport via ABC system (periplasm), EC 3.6.3.17
   ATP [cytosol] + H2O [cytosol] + D-Ribose [periplasm] => ADP [cytosol] + H+ [cytosol] + Phosphate [cytosol] + D-Ribose [cytosol]
   Genes: k141_193_16 or (k141_179_21 and k141_179_22 and k141_179_24) or (k141_179_22 and k141_179_23 and k141_179_24) or (k141_227_26 and k141_59_4 and k141_59_5) or (k141_38_112 and k141_38_113 and k141_38_114) or (k141_59_2 and k141_59_3 and k141_59_4) or (k141_179_21 and k141_179_22 and k141_179_23 and k141_179_24) or (k141_59_2 and k141_59_3 and k141_59_4 and k141_59_5)

306. L-rhamnose transport via proton symport (periplasm)
   H+ [periplasm] + L-Rhamnose [periplasm] => H+ [cytosol] + L-Rhamnose [cytosol]
   Genes: k141_4_8

307. Salmochelin S4 transport via ABC system periplasm
   ATP [cytosol] + H2O [cytosol] + Salmochelin-S4 [cytosol] => ADP [cytosol] + H+ [cytosol] + Phosphate [cytosol] + Salmochelin-S4 [periplasm]
   Genes: k141_14_6 or k141_219_13

308. Salmochelin SX facilitated transport periplasm
   Salmochelin-SX [periplasm] <=> Salmochelin-SX [cytosol]

309. Shikimate transport in via proton symport (periplasm)
   H+ [periplasm] + Shikimate [periplasm] => H+ [cytosol] + Shikimate [cytosol]
   Genes: k141_10_11 or k141_200_21 or k141_9_44

310. Sulfite transport via ABC system (periplasm)
   ATP [cytosol] + H2O [cytosol] + Sulfite [periplasm] => ADP [cytosol] + H+ [cytosol] + Phosphate [cytosol] + Sulfite [cytosol]
   Genes: k141_239_19 and k141_239_20 and k141_239_21 and k141_4_19

311. Sulfate transport via sodium symport
   Sodium [periplasm] + Sulfate [periplasm] => Sodium [cytosol] + Sulfate [cytosol]
   Genes: k141_101_105

312. Sulfoacetate transport via ABC system (periplasm)
   ATP [cytosol] + H2O [cytosol] + Sulfoacetate [periplasm] => ADP [cytosol] + H+ [cytosol] + Phosphate [cytosol] + Sulfoacetate [cytosol]
   Genes: k141_14_28 or k141_197_21 or (k141_14_25 and k141_14_28) or (k141_14_26 and k141_197_21) or (k141_14_25 and k141_14_26 and k141_14_28) or (k141_197_20 and k141_197_21 and k141_197_22)

313. D-tartrate transport via proton symport (3 H) (periplasm)
   3 H+ [periplasm] + D-tartrate [periplasm] => 3 H+ [cytosol] + D-tartrate [cytosol]
   Genes: k141_38_78

314. Taurine transport via ABC system (periplasm), EC 3.6.3.36
   ATP [cytosol] + H2O [cytosol] + Taurine [periplasm] => ADP [cytosol] + H+ [cytosol] + Phosphate [cytosol] + Taurine [cytosol]
   Genes: k141_197_21 or (k141_14_26 and k141_197_21) or (k141_14_25 and k141_14_26 and k141_14_28) or (k141_197_20 and k141_197_21 and k141_197_22)

315. Thiocyanate transport via diffusion  periplasm to periplasm
   Thiocyanate [periplasm] <=> Thiocyanate [cytosol]
   Genes: none (spontaneous)

316. Thymidine transport in via proton symport (periplasm)
   H+ [periplasm] + Thymidine [periplasm] => H+ [cytosol] + Thymidine [cytosol]
   Genes: k141_122_18 or k141_9_40

317. Thiamine transport via ABC system (periplasm)
   ATP [cytosol] + H2O [cytosol] + Thiamin [periplasm] => ADP [cytosol] + H+ [cytosol] + Phosphate [cytosol] + Thiamin [cytosol]
   Genes: k141_259_43 and k141_259_44 and k141_259_45

318. Thymine transport out via proton antiport  periplasm
   H+ [periplasm] + Thymine [periplasm] => H+ [cytosol] + Thymine [cytosol]
   Genes: k141_243_4

319. Trinitrotoluene transport via diffusion  periplasm to cytosol  irreversible
   2 4 6 Trinitrotoluene [periplasm] => 2 4 6 Trinitrotoluene [cytosol]

320. L-tryptophan reversible transport via proton symport (periplasm)
   H+ [periplasm] + L-Tryptophan [periplasm] => H+ [cytosol] + L-Tryptophan [cytosol]
   Genes: k141_130_132 or k141_186_38 or k141_259_2 or k141_68_60

321. Tetracycline transport
   H+ [periplasm] + Tetracycline [periplasm] => H+ [cytosol] + Tetracycline [cytosol]

322. L-tyrosine reversible transport via proton symport (periplasm)
   H+ [periplasm] + L-Tyrosine [periplasm] => H+ [cytosol] + L-Tyrosine [cytosol]
   Genes: k141_102_211 or k141_130_132 or k141_259_2 or k141_43_6

323. Uric acid transporter
   H+ [periplasm] + Urate [periplasm] => H+ [cytosol] + Urate [cytosol]
   Genes: k141_115_38

324. Uracil transport in via proton symport (periplasm)
   H+ [periplasm] + Uracil [periplasm] => H+ [cytosol] + Uracil [cytosol]
   Genes: k141_124_40 or k141_199_129 or k141_256_11

325. Urea transport via facilitate diffusion (periplasm)
   Urea [periplasm] <=> Urea [cytosol]
   Genes: k141_4_29

326. Uridine transport in via proton symport (periplasm)
   H+ [periplasm] + Uridine [periplasm] => H+ [cytosol] + Uridine [cytosol]
   Genes: k141_122_18 or k141_9_40

327. Xanthine transport in via proton symport (periplasm)
   H+ [periplasm] + Xanthine [periplasm] => H+ [cytosol] + Xanthine [cytosol]
   Genes: k141_115_38 or k141_124_40 or k141_256_11

328. Xanthosine transport via proton symport (periplasm)
   H+ [periplasm] + Xanthosine [periplasm] => H+ [cytosol] + Xanthosine [cytosol]
   Genes: k141_239_3

329. L-xylulose transport in via proton symport (periplasm)
   H+ [periplasm] + L-Xylulose [periplasm] => H+ [cytosol] + L-Xylulose [cytosol]
   Genes: k141_231_26 and k141_231_27 and k141_231_28

330. D-xylose transport via ABC system (periplasm)
   ATP [cytosol] + H2O [cytosol] + D-Xylose [periplasm] => ADP [cytosol] + H+ [cytosol] + Phosphate [cytosol] + D-Xylose [cytosol]
   Genes: k141_213_38 and k141_231_37 and k141_59_3

331. D-xylose transport in via proton symport (periplasm)
   H+ [periplasm] + D-Xylose [periplasm] => H+ [cytosol] + D-Xylose [cytosol]
   Genes: k141_214_2 or k141_218_32 or k141_9_16

332. 4-hydroxybenzoate transport out via antiporter
   4-Hydroxybenzoate [cytosol] + H+ [periplasm] => 4-Hydroxybenzoate [periplasm] + H+ [cytosol]
   Genes: k141_137_33 and k141_137_34

333. UHBZ1t LPAREN pp RPAREN
   4-Hydroxybenzoate [periplasm] + H+ [periplasm] => 4-Hydroxybenzoate [cytosol] + H+ [cytosol]
   Genes: k141_193_6

334. Autoinducer-2 ABC transporter
   ATP [cytosol] + H2O [cytosol] + (2R,4S)-2-methyl-2,3,3,4-tetrahydroxytetrahydrofuran [periplasm] => ADP [cytosol] + H+ [cytosol] + (2R,4S)-2-methyl-2,3,3,4-tetrahydroxytetrahydrofuran [cytosol] + Phosphate [cytosol]
   Genes: k141_77_4 and k141_77_5 and k141_77_6 and k141_77_7

335. Quorum signal AI-2 exporter
   (2R,4S)-2-methyl-2,3,3,4-tetrahydroxytetrahydrofuran [cytosol] => (2R,4S)-2-methyl-2,3,3,4-tetrahydroxytetrahydrofuran [periplasm]
   Genes: k141_127_11

336. L-alanine transport via ABC system (periplasm)
   L-Alanine [periplasm] + ATP [cytosol] + H2O [cytosol] => ADP [cytosol] + L-Alanine [cytosol] + H+ [cytosol] + Phosphate [cytosol]
   Genes: (k141_130_113 and k141_130_114 and k141_130_115) or (k141_130_113 and k141_130_114 and k141_130_115 and k141_130_116 and k141_130_117) or (k141_130_113 and k141_130_114 and k141_130_115 and k141_130_116 and k141_130_119)

337. L-alanine export via facilited diffusion
   L-Alanine [cytosol] => L-Alanine [periplasm]
   Genes: k141_61_13

338. L-alanine transport in via proton symport (periplasm)
   L-Alanine [periplasm] + H+ [periplasm] => L-Alanine [cytosol] + H+ [cytosol]
   Genes: k141_18_12 or k141_38_70 or k141_81_31

339. L-alanine transport in via sodium symport (periplasm)
   L-Alanine [periplasm] + Sodium [periplasm] => L-Alanine [cytosol] + Sodium [cytosol]
   Genes: k141_138_3

340. L-arabinose transport via ABC system (periplasm), EC 3.6.3.17
   L-Arabinose [periplasm] + ATP [cytosol] + H2O [cytosol] => ADP [cytosol] + L-Arabinose [cytosol] + H+ [cytosol] + Phosphate [cytosol]
   Genes: k141_102_203 and k141_102_204 and k141_102_205

341. L-arabinose transport via proton antiport (periplasm)
   L-Arabinose [cytosol] + H+ [periplasm] => L-Arabinose [periplasm] + H+ [cytosol]
   Genes: k141_77_19

342. L-arabinose transport via proton symport (periplasm)
   L-Arabinose [periplasm] + H+ [periplasm] => L-Arabinose [cytosol] + H+ [cytosol]
   Genes: k141_218_32

343. Lysine/Cadaverine antiporter (periplasm)
   1,5-Diaminopentane [cytosol] + H+ [periplasm] + L-Lysine [periplasm] => 1,5-Diaminopentane [periplasm] + H+ [cytosol] + L-Lysine [cytosol]
   Genes: k141_38_68

344. L-lysine transport out via proton antiport (cytoplasm to periplasm)
   H+ [periplasm] + L-Lysine [cytosol] => H+ [cytosol] + L-Lysine [periplasm]
   Genes: k141_115_1 or k141_180_2

345. L-lysine transport via ABC system (periplasm), EC 3.6.3.21
   ATP [cytosol] + H2O [cytosol] + L-Lysine [periplasm] => ADP [cytosol] + H+ [cytosol] + L-Lysine [cytosol] + Phosphate [cytosol]
   Genes: (k141_102_219 and k141_40_1) or (k141_101_121 and k141_101_122 and k141_101_123) or (k141_101_121 and k141_101_122 and k141_101_123 and k141_101_125) or (k141_101_121 and k141_101_122 and k141_180_15 and k141_180_17) or (k141_101_123 and k141_101_125 and k141_180_16 and k141_40_1)

346. L-lysine transport in via proton symport (periplasm)
   H+ [periplasm] + L-Lysine [periplasm] => H+ [cytosol] + L-Lysine [cytosol]
   Genes: k141_193_24

347. Cadmium (Cd+2) transport out via proton antiport (periplasm)
   Cadmium [cytosol] + H+ [periplasm] + Potassium [periplasm] => Cadmium [periplasm] + H+ [cytosol] + Potassium [cytosol]
   Genes: k141_180_130 or k141_43_7 or (k141_43_7 and k141_4_16)

348. Ammonium transport out via K+ antiport (periplasm)
   Potassium [cytosol] + Ammonium [periplasm] => Potassium [periplasm] + Ammonium [cytosol]
   Genes: k141_219_10

349. Cobalt transport out via proton antiporter (periplasm)
   Co2+ [cytosol] + H+ [periplasm] + Potassium [periplasm] => Co2+ [periplasm] + H+ [cytosol] + Potassium [cytosol]
   Genes: k141_180_130 or k141_43_7 or (k141_43_7 and k141_4_16)

350. Iron(II) transport out via antiport (periplasm)
   Fe2+ [cytosol] + H+ [periplasm] + Potassium [periplasm] => Fe2+ [periplasm] + H+ [cytosol] + Potassium [cytosol]
   Genes: k141_43_7 or (k141_43_7 and k141_4_16)

351. Iron (II) transport via ABC system (GTP) (periplasm)
   Fe2+ [periplasm] + GTP [cytosol] + H2O [cytosol] => Fe2+ [cytosol] + GDP [cytosol] + H+ [cytosol] + Phosphate [cytosol]
   Genes: k141_130_68

352. H+/K+ gastric/non-gastric P-ATPase and ABC ATPase (periplasm), EC 3.6.3.10, 3.6.3.12
   ATP [cytosol] + H2O [cytosol] + Potassium [periplasm] => ADP [cytosol] + H+ [periplasm] + Potassium [cytosol] + Phosphate [cytosol]
   Genes: k141_235_48 and k141_235_49 and k141_235_50

353. Nickel transport out via antiport (periplasm)
   H+ [periplasm] + Potassium [periplasm] + Nickel [cytosol] => H+ [cytosol] + Potassium [cytosol] + Nickel [periplasm]
   Genes: k141_180_130 or k141_43_7 or (k141_43_7 and k141_4_16)

354. Zinc transport out via antiport (periplasm)
   H+ [periplasm] + Potassium [periplasm] + Zinc [cytosol] => H+ [cytosol] + Potassium [cytosol] + Zinc [periplasm]
   Genes: k141_180_130 or k141_43_7 or (k141_43_7 and k141_4_16)

355. D-carnitine transport via ABC system (periplasm)
   ATP [cytosol] + D-Carnitine [periplasm] + H2O [cytosol] => ADP [cytosol] + D-Carnitine [cytosol] + H+ [cytosol] + Phosphate [cytosol]
   Genes: k141_61_22 and k141_61_23 and k141_61_24

356. L-carnitine/D-carnitine antiporter (periplasm)
   D-Carnitine [cytosol] + L-Carnitine [periplasm] => D-Carnitine [periplasm] + L-Carnitine [cytosol]
   Genes: k141_259_71

357. D-carnitine outward transport (H+ antiport)
   D-Carnitine [periplasm] + H+ [periplasm] => D-Carnitine [cytosol] + H+ [cytosol]
   Genes: k141_38_90

358. Chromate transport via ABC system (periplasm)
   ATP [cytosol] + Chromate [periplasm] + H2O [cytosol] => ADP [cytosol] + Chromate [cytosol] + H+ [cytosol] + Phosphate [cytosol]
   Genes: k141_239_19 and k141_239_20 and k141_239_21 and k141_4_19

359. Chromate transport out via proton antiport (cytoplasm to periplasm)
   Chromate [cytosol] + H+ [periplasm] => Chromate [periplasm] + H+ [cytosol]

360. L-cysteine export via ABC system (cytoplasm to periplasm), EC 3.6.3.21
   ATP [cytosol] + L-Cysteine [cytosol] + H2O [cytosol] => ADP [cytosol] + L-Cysteine [periplasm] + H+ [cytosol] + Phosphate [cytosol]
   Genes: k141_242_15 and k141_242_16

361. L-cysteine uptake via ABC system (periplasm), EC 3.6.3.21
   ATP [cytosol] + L-Cysteine [periplasm] + H2O [cytosol] => ADP [cytosol] + L-Cysteine [cytosol] + H+ [cytosol] + Phosphate [cytosol]
   Genes: k141_102_218 and k141_102_219 and k141_102_221

362. L-cysteine export via facilitated transport
   L-Cysteine [cytosol] => L-Cysteine [periplasm]
   Genes: k141_227_59 or k141_77_30

363. D-arabinose transport via ABC system (periplasm)
   D Arabinose [periplasm] + ATP [cytosol] + H2O [cytosol] => ADP [cytosol] + D Arabinose [cytosol] + H+ [cytosol] + Phosphate [cytosol]
   Genes: k141_102_203 and k141_102_204 and k141_102_205

364. D-arabinose transport via proton antiport (periplasm)
   D Arabinose [cytosol] + H+ [periplasm] => D Arabinose [periplasm] + H+ [cytosol]
   Genes: k141_77_19

365. D-arabinose transport via proton symport (periplasm)
   D Arabinose [periplasm] + H+ [periplasm] => D Arabinose [cytosol] + H+ [cytosol]
   Genes: k141_218_32

366. Formate transport via proton symport (uptake only, periplasm)
   Formate [periplasm] + H+ [periplasm] => Formate [cytosol] + H+ [cytosol]
   Genes: k141_124_35 or k141_140_13 or k141_42_5

367. Formate transport via diffusion (cytoplasm to periplasm)
   Formate [cytosol] => Formate [periplasm]
   Genes: k141_124_35 or k141_42_5

368. Oxalate:Formate antiporter (periplasm)
   Formate [cytosol] + Oxalate [periplasm] <=> Formate [periplasm] + Oxalate [cytosol]
   Genes: k141_213_16

369. Glycine transport in via proton symport (periplasm)
   Glycine [periplasm] + H+ [periplasm] => Glycine [cytosol] + H+ [cytosol]
   Genes: k141_102_108 or k141_18_12 or k141_81_31

370. Glycine transport via facillitated diffusion
   Glycine [cytosol] <=> Glycine [periplasm]
   Genes: k141_4_29

371. Glycine transport in via sodium symport (periplasm)
   Glycine [periplasm] + Sodium [periplasm] => Glycine [cytosol] + Sodium [cytosol]
   Genes: k141_138_3

372. Guanosine transport in via proton symport (periplasm)
   Guanosine [periplasm] + H+ [periplasm] => Guanosine [cytosol] + H+ [cytosol]
   Genes: k141_9_40

373. Guanosine transport out via proton antiport (periplasm)
   Guanosine [cytosol] + H+ [periplasm] => Guanosine [periplasm] + H+ [cytosol]
   Genes: k141_214_15

374. Glutathione export via ABC system (cytoplasm to periplasm)
   ATP [cytosol] + Reduced glutathione [cytosol] + H2O [cytosol] => ADP [cytosol] + Reduced glutathione [periplasm] + H+ [cytosol] + Phosphate [cytosol]
   Genes: k141_219_12 or (k141_242_15 and k141_242_16)

375. Reduced glutathione via ABC system (periplasm)
   ATP [cytosol] + Reduced glutathione [periplasm] + H2O [cytosol] => ADP [cytosol] + Reduced glutathione [cytosol] + H+ [cytosol] + Phosphate [cytosol]
   Genes: k141_180_47 and k141_180_48 and k141_180_49 and k141_180_50

376. L-isoleucine transport via ABC system (periplasm)
   ATP [cytosol] + H2O [cytosol] + L-Isoleucine [periplasm] => ADP [cytosol] + H+ [cytosol] + L-Isoleucine [cytosol] + Phosphate [cytosol]
   Genes: (k141_130_113 and k141_130_114 and k141_130_115 and k141_130_119) or (k141_40_1 and k141_40_2 and k141_40_3 and k141_40_4) or (k141_130_113 and k141_130_114 and k141_130_115 and k141_130_116 and k141_130_117) or (k141_130_113 and k141_130_114 and k141_130_115 and k141_130_116 and k141_130_119)

377. L-isoleucine transport out via proton antiport (periplasm)
   H+ [periplasm] + L-Isoleucine [cytosol] => H+ [cytosol] + L-Isoleucine [periplasm]
   Genes: k141_38_60

378. L-isoleucine reversible transport via proton symport (periplasm)
   H+ [periplasm] + L-Isoleucine [periplasm] => H+ [cytosol] + L-Isoleucine [cytosol]
   Genes: k141_204_15

379. Inosine transport in via proton symport (periplasm)
   H+ [periplasm] + Inosine [periplasm] => H+ [cytosol] + Inosine [cytosol]
   Genes: k141_122_18 or k141_239_3 or k141_9_40

380. Inosine transport out via proton antiport (perisplasm)
   H+ [periplasm] + Inosine [cytosol] => H+ [cytosol] + Inosine [periplasm]
   Genes: k141_214_15

381. Lactose transport via proton aniport (periplasm)
   H+ [periplasm] + Lactose [cytosol] => H+ [cytosol] + Lactose [periplasm]
   Genes: k141_195_20 or k141_77_19

382. Lactose transport via proton symport (periplasm)
   H+ [periplasm] + Lactose [periplasm] => H+ [cytosol] + Lactose [cytosol]
   Genes: k141_197_2

383. L-leucine transport via ABC system (periplasm)
   ATP [cytosol] + H2O [cytosol] + L-Leucine [periplasm] => ADP [cytosol] + H+ [cytosol] + L-Leucine [cytosol] + Phosphate [cytosol]
   Genes: (k141_130_113 and k141_130_114 and k141_130_115) or (k141_130_113 and k141_130_114 and k141_130_115 and k141_130_116) or (k141_130_113 and k141_130_114 and k141_130_115 and k141_130_119) or (k141_40_1 and k141_40_2 and k141_40_3 and k141_40_4) or (k141_130_113 and k141_130_114 and k141_130_115 and k141_130_116 and k141_130_117) or (k141_130_113 and k141_130_114 and k141_130_115 and k141_130_116 and k141_130_119)

384. L-leucine transport out via proton antiport (periplasm)
   H+ [periplasm] + L-Leucine [cytosol] => H+ [cytosol] + L-Leucine [periplasm]
   Genes: k141_102_105 or k141_38_60

385. L-leucine reversible transport via proton symport (periplasm)
   H+ [periplasm] + L-Leucine [periplasm] => H+ [cytosol] + L-Leucine [cytosol]
   Genes: k141_204_15

386. Melibiose transport in via symport (periplasm)
   H+ [periplasm] + Melibiose [periplasm] => H+ [cytosol] + Melibiose [cytosol]
   Genes: k141_197_2 or k141_210_82 or k141_214_2

387. Melibiose transport in via antiport (periplasm)
   H+ [periplasm] + Melibiose [cytosol] => H+ [cytosol] + Melibiose [periplasm]
   Genes: k141_77_19

388. L-methionine transport via ABC system (periplasm)
   ATP [cytosol] + H2O [cytosol] + L-Methionine [periplasm] => ADP [cytosol] + H+ [cytosol] + L-Methionine [cytosol] + Phosphate [cytosol]
   Genes: (k141_95_14 and k141_95_15) or (k141_95_13 and k141_95_14 and k141_95_15) or (k141_40_1 and k141_40_2 and k141_40_3 and k141_40_4)

389. L-methionine tranport out via proton antiport (periplasm)
   H+ [periplasm] + L-Methionine [cytosol] => H+ [cytosol] + L-Methionine [periplasm]
   Genes: k141_102_105 or k141_38_60

390. Manganese transport in via permease (no H+)
   Manganese [cytosol] => Manganese [periplasm]
   Genes: k141_102_128

391. Manganese (Mn+2) transport in via proton symport (periplasm)
   H+ [periplasm] + Manganese [periplasm] => H+ [cytosol] + Manganese [cytosol]
   Genes: k141_122_16 or (k141_223_3 and k141_223_4 and k141_223_5)

392. Protoheme transport via ABC system  periplasm to cytosol
   ATP [cytosol] + H2O [cytosol] + Protoheme [periplasm] => ADP [cytosol] + H+ [cytosol] + Protoheme [cytosol] + Phosphate [cytosol]
   Genes: k141_128_10 and k141_128_11 and k141_128_6 and k141_250_8

393. Protoheme transport via ABC system (periplasm), EC 3.6.3.41
   ATP [cytosol] + H2O [cytosol] + Protoheme [cytosol] => ADP [cytosol] + H+ [cytosol] + Protoheme [periplasm] + Phosphate [cytosol]
   Genes: (k141_101_10 and k141_101_8 and k141_101_9) or (k141_101_10 and k141_101_6 and k141_101_7 and k141_101_8 and k141_101_9)

394. L-serine reversible transport via proton symport (periplasm)
   H+ [periplasm] + L-Serine [periplasm] => H+ [cytosol] + L-Serine [cytosol]
   Genes: k141_201_21 or k141_218_80

395. L-serine export via facilitated transport
   L-Serine [cytosol] => L-Serine [periplasm]
   Genes: k141_77_30

396. L-serine via sodium symport (periplasm)
   Sodium [periplasm] + L-Serine [periplasm] => Sodium [cytosol] + L-Serine [cytosol]
   Genes: k141_226_9

397. Spermidine transport via ABC system (periplasm), EC 3.6.3.31
   ATP [cytosol] + H2O [cytosol] + Spermidine [periplasm] => ADP [cytosol] + H+ [cytosol] + Phosphate [cytosol] + Spermidine [cytosol]
   Genes: (k141_180_21 and k141_199_19) or (k141_1_29 and k141_1_30) or (k141_1_29 and k141_1_30 and k141_1_32) or (k141_199_19 and k141_199_20 and k141_199_21 and k141_199_22) or (k141_1_29 and k141_1_30 and k141_1_31 and k141_1_32)

398. Spermidine transport out via proton antiport (periplasm)
   H+ [periplasm] + Spermidine [cytosol] => H+ [cytosol] + Spermidine [periplasm]
   Genes: k141_127_12 and k141_127_13

399. L-threonine transport via ABC system (periplasm)
   ATP [cytosol] + H2O [cytosol] + L-Threonine [periplasm] => ADP [cytosol] + H+ [cytosol] + Phosphate [cytosol] + L-Threonine [cytosol]
   Genes: (k141_130_113 and k141_130_114 and k141_130_115 and k141_130_116 and k141_130_117) or (k141_130_113 and k141_130_114 and k141_130_115 and k141_130_116 and k141_130_119)

400. L-threonine efflux transport via proton antiport (periplasm)
   H+ [periplasm] + L-Threonine [cytosol] => H+ [cytosol] + L-Threonine [periplasm]
   Genes: k141_180_69 or k141_81_55

401. L-threonine reversible transport via proton symport (periplasm)
   H+ [periplasm] + L-Threonine [periplasm] => H+ [cytosol] + L-Threonine [cytosol]
   Genes: k141_201_21

402. L-threonine  via sodium symport (periplasm)
   Sodium [periplasm] + L-Threonine [periplasm] => Sodium [cytosol] + L-Threonine [cytosol]
   Genes: k141_226_9

403. L-valine transport via ABC system (periplasm)
   ATP [cytosol] + H2O [cytosol] + L-Valine [periplasm] => ADP [cytosol] + H+ [cytosol] + Phosphate [cytosol] + L-Valine [cytosol]
   Genes: (k141_130_113 and k141_130_114 and k141_130_115 and k141_130_119) or (k141_40_1 and k141_40_2 and k141_40_3 and k141_40_4) or (k141_130_113 and k141_130_114 and k141_130_115 and k141_130_116 and k141_130_117) or (k141_130_113 and k141_130_114 and k141_130_115 and k141_130_116 and k141_130_119)

404. L-valine transport out via proton antiport (periplasm)
   H+ [periplasm] + L-Valine [cytosol] => H+ [cytosol] + L-Valine [periplasm]
   Genes: k141_38_60 or (k141_61_26 and k141_61_27)

405. L-valine reversible transport via proton symport (periplasm)
   H+ [periplasm] + L-Valine [periplasm] => H+ [cytosol] + L-Valine [cytosol]
   Genes: k141_204_15 or (k141_61_26 and k141_61_27)

Subsystem: Transport, Inner Membrane